Zeatin biosynthesis in Escherichia coli O81 (strain ED1a)
Subsystem of Path2Models BMID000000141220, a genome-scale metabolic model of Escherichia coli O81 (strain ED1a). It holds 1 reaction and 1 gene.
The model assigns no subsystems; reactions are grouped by the KEGG pathway of their KEGG reaction, so a group may be only a fragment of its pathway. Arrows are two-way because the pipeline did not curate directions.

reaction | equation | compartment | EC | gene rule | PMID
MNXR59223_i: delta2-isopentenyl-diphosphate:tRNA isopentenyltransferase | Dimethylallyl diphosphate + polynucleotide ⇌ diphosphate(3-) + tRNA containing 6-isopentenyladenosine | intracellular | 2.5.1.75, 2.5.1.8 | ECED1_4956 | -